Saldivar2024 - iAS473 - Methylacidiphilum fumariolicum - GEM (zoey-rw/soil_microbe_GEMs): Cofactor and Prosthetic Group Metabolism
Organism: an organism or community that the file does not name
4 reactions and 2 genes.
The model file names no subsystems; reactions are grouped by the subsystem or pathway that their identifiers have in BiGG, VMH, KEGG or MetaCyc, so a group may be only a fragment of its pathway.

1. Malonyl-coa methylation (MALCOAM), EC 2.1.1.197
   a malonyl-[acp] + S-adenosyl-L-methionine -> S-adenosyl-L-homocysteine + a malonyl-[acp] methyl ester  (cytosol)

2. Malonyl-ACP methyl ester C-acyltransferase decarboxylating (MALACPD), EC 2.3.1.179, 2.3.1.41
   a malonyl-[acp] + a malonyl-[acp] methyl ester + H+ -> a soluble [acyl-carrier protein] + CO2 + a 3-oxoglutaryl-[acp] methyl ester  (cytosol)
   Genes: fabF

3. 3-Ketoglutaryl-ACP methyl ester reduction (KGLACPR), EC 1.1.1.100
   NADPH + H+ + a 3-oxoglutaryl-[acp] methyl ester -> NADP+ + a (3R)-3-hydroxyglutaryl-[acp] methyl ester  (cytosol)
   Genes: KZZ20_RS06370

4. 3-Ketopimeloyl-ACP methyl ester reductase (KPIMR), EC 1.1.1.100
   NADPH + H+ + a 3-oxopimeloyl-[acp] methyl ester -> NADP+ + a (3R)-3-hydroxypimeloyl-[acp] methyl ester  (cytosol)
   Genes: KZZ20_RS06370

Genes: fabF, KZZ20_RS06370